SRR9275024.asm1 (Gibbons-Lab/2021_microbiome_course_data): Methionine Metabolism
Organism: an organism or community that the file does not name
28 reactions and 20 genes.
The model file names no subsystems; reactions are grouped by the subsystem or pathway that their identifiers have in BiGG, VMH, KEGG or MetaCyc, so a group may be only a fragment of its pathway.

reaction | equation | compartment | EC | gene rule | PMID
ARD_1: Acireductone dioxygenase | 1,2-Dihydroxy-5-(methylthio)pent-1-en-3-one + O2 -> 4-Methylthio-2-oxobutanoate + Formate + H+ | cytosol | 1.13.11.54 | - | -
ARAT: Methionine transaminase | 4-Methylthio-2-oxobutanoate + L-Glutamate <-> 2-Oxoglutarate + H+ + L-Methionine | cytosol | 2.6.1.5, 2.6.1.57 | k141_48_21 | -
METAT: Methionine adenosyltransferase | ATP + H2O + L-Methionine -> S-Adenosyl-L-methionine + Phosphate + Diphosphate | cytosol | 2.5.1.6 | k141_53_158 | -
CYTOM: Cytosine 5 methyltransferase | S-Adenosyl-L-methionine + Cytosine <-> 5-Methylcytosine + S-Adenosyl-L-homocysteine + H+ | cytosol | 2.1.1.37 | k141_56_106 | -
AHCYSNS: S-adenosylhomocysteine nucleosidase | S-Adenosyl-L-homocysteine + H2O -> Adenine + S-Ribosyl-L-homocysteine | cytosol | 3.2.2.9 | k141_50_35 or k141_74_23 | -
RHCCE: S-ribosylhomocysteine cleavage enzyme | S-Ribosyl-L-homocysteine -> 4,5-dihydroxy-2,3-pentanedione + L-Homocysteine | cytosol | 4.4.1.21 | k141_74_19 | -
AHCi: Adenosylhomocysteinase | S-Adenosyl-L-homocysteine + H2O <-> Adenosine + L-Homocysteine | cytosol | 3.3.1.1 | k141_74_57 | -
CYSTS: Cystathionine beta synthase | L-Homocysteine + L-Serine -> L-Cystathionine + H2O | cytosol | 4.2.1.22 | k141_74_15 | -
CYSTGL: Cystathionine g lyase | L-Cystathionine + H2O -> 2-Oxobutanoate + L-Cysteine + Ammonium | cytosol | 4.4.1.1 | k141_53_52 or k141_74_16 | -
METB1: Metb1 (rev) | O Acetyl L homoserine + L-Cysteine <-> Acetate + L-Cystathionine + H+ | cytosol | 2.5.1.48 | k141_53_52 | -
HCYSS2 | Acetate + H+ + L-Homocysteine + Sulfite + Oxidized thioredoxin -> O Acetyl L homoserine + Reduced thioredoxin + Thiosulfate | cytosol | - | k141_71_32 | -
AHSERL: O acetylhomoserine  thiol  lyase | O Acetyl L homoserine + Methanethiol -> Acetate + H+ + L-Methionine | cytosol | 2.5.1.49 | k141_71_32 | -
METGL: Methionine g lyase | H2O + L-Methionine -> 2-Oxobutanoate + Methanethiol + Ammonium | cytosol | 4.4.1.11 | k141_53_52 or k141_71_32 or k141_74_16 | -
MS_1 | L-Homocysteine + 5 Methyltetrahydropteroyltri L glutamate C25H36N8O12 <-> Tetrahydropteroyltri L glutamate C24H34N8O12 + L-Methionine | cytosol | - | k141_13_14 | -
AHSERL2: O acetylhomoserine  thiol  lyase | O Acetyl L homoserine + Hydrogen sulfide -> Acetate + H+ + L-Homocysteine | cytosol | 2.5.1.49 | k141_53_52 or k141_71_32 | -
HCYSMT: Homocysteine S-methyltransferase | S-Adenosyl-L-methionine + L-Homocysteine -> S-Adenosyl-L-homocysteine + H+ + L-Methionine | cytosol | 2.1.1.10 | k141_17_47 | -
HCYSMT2: Homocysteine Methyltransferase | L-Homocysteine + S-Methyl-L-methionine -> H+ + 2 L-Methionine | cytosol | 2.1.1.10 | - | -
METS: Methionine synthase | 5-Methyltetrahydrofolate + L-Homocysteine -> H+ + L-Methionine + 5,6,7,8-Tetrahydrofolate | cytosol | 2.1.1.13 | k141_25_1 | -
MHPGLUT: 5 methyltetrahydropteroyltriglutamate homocysteine S methyltransferase | L-Homocysteine + 5 Methyltetrahydropteroyltri L glutamate C25H36N8O12 -> Tetrahydropteroyltri L glutamate C24H34N8O12 + L-Methionine | cytosol | 2.1.1.14 | k141_25_1 | -
SHSL2: O succinylhomoserine lyase  H2S | Hydrogen sulfide + O-Succinyl-L-homoserine <-> L-Homocysteine + Succinate + H+ | cytosol | 2.5.1.-, 2.5.1.48 | k141_53_52 or k141_74_16 | -
SHSL2r: O-succinylhomoserine lyase (H2S) | Hydrogen sulfide + O-Succinyl-L-homoserine <-> H+ + L-Homocysteine + Succinate | cytosol | 2.5.1.-, 2.5.1.48 | k141_53_52 or k141_71_32 | -
METSOXR1: L-methionine-S-oxide reductase | L-Methionine Sulfoxide + Reduced thioredoxin -> H2O + L-Methionine + Oxidized thioredoxin | cytosol | 1.8.4.13, 1.8.4.14 | k141_16_14 or k141_7_11 | -
METSOXR2: L-methionine-R-sulfoxide reductase | L-methionine-R-sulfoxide + Reduced thioredoxin -> H2O + L-Methionine + Oxidized thioredoxin | cytosol | 1.8.4.14 | k141_16_14 or k141_7_11 | -
CYSTL: Cystathionine b-lyase | L-Cystathionine + H2O -> L-Homocysteine + Ammonium + Pyruvate | cytosol | 4.4.1.8 | k141_53_167 or k141_53_52 or k141_54_42 or k141_6_30 or k141_74_16 | -
SHSL1: O-succinylhomoserine lyase (L-cysteine) | L-Cysteine + O-Succinyl-L-homoserine -> L-Cystathionine + H+ + Succinate | cytosol | 2.5.1.48 | k141_53_52 or k141_71_32 or k141_74_16 | -
HSERTA: Homoserine O trans acetylase | Acetyl-CoA + L-Homoserine -> O Acetyl L homoserine + CoA | cytosol | 2.3.1.31 | k141_31_36 or k141_71_32 | -
HSST: Homoserine O-succinyltransferase | L-Homoserine + Succinyl-CoA -> CoA + O-Succinyl-L-homoserine | cytosol | 2.3.1.46 | k141_31_36 | -
SHSL4r: O succinylhomoserine lyase  elimination   reversible | H2O + O-Succinyl-L-homoserine -> 2-Oxobutanoate + H+ + Ammonium + Succinate | cytosol | 2.5.1.48, 4.2.99.9 | k141_53_52 or k141_74_16 | -